Glycolysis/gluconeogenesis in Escherichia coli 3 2303
Subsystem of AGORA2 Escherichia coli 3 2303, a genome-scale metabolic model of Escherichia coli 3 2303, version 2.01. It holds 38 reactions and 63 genes.

1. 6-phospho-beta-glucosidase, EC 3.2.1.86
   H2O + Salicin 6-phosphate → 2-(Hydroxymethyl)phenol + D-Glucose 6-phosphate  (cytosol)
   Genes: EC32303_RS13560 or EC32303_RS03610 or WP_001336277.1 or WP_000110363.1 or WP_000078757.1

2. alpha-D-Glucose 6-phosphate ketol-isomerase, EC 5.3.1.9
   D-Glucose 6-phosphate ⇌ beta-D-glucose 6-phosphate  (cytosol)
   Genes: EC32303_RS02935 or WP_000789986.1

3. beta-D-Glucose 6-phosphate ketol-isomerase, EC 5.3.1.9
   beta-D-glucose 6-phosphate ⇌ D-Fructose 6-phosphate  (cytosol)
   Genes: EC32303_RS02935 or WP_000789986.1

4. Phosphofructokinase, EC 2.7.1.11
   ATP + D-Fructose 6-phosphate → ADP + D-Fructose 1,6-bisphosphate + H+  (cytosol)
   Genes: 869691.4.1831_23.peg or 869691.4.2297_22.peg

5. Fructose-Bisphosphate Aldolase, EC 4.1.2.13
   D-Fructose 1,6-bisphosphate ⇌ Dihydroxyacetone phosphate + Glyceraldehyde 3-phosphate  (cytosol)
   Genes: 869691.4.4921_5.peg or 869691.4.604_4.peg

6. Triose-Phosphate Isomerase, EC 5.3.1.1
   Dihydroxyacetone phosphate ⇌ Glyceraldehyde 3-phosphate  (cytosol)
   Genes: 869691.4.2293_45.peg

7. Glyceraldehyde-3-Phosphate Dehydrogenase, EC 1.2.1.12, 1.2.1.59
   Glyceraldehyde 3-phosphate + NAD+ + phosphate ⇌ 3-Phospho-D-glyceroyl phosphate + H+ + NADH  (cytosol)

8. Acylphosphatase, EC 3.6.1.7
   3-Phospho-D-glyceroyl phosphate + H2O → 3-Phospho-D-glycerate + H+ + phosphate  (cytosol)
   Genes: EC32303_RS16685

9. Phosphoglycerate Kinase, EC 2.7.2.3
   3-Phospho-D-glycerate + ATP ⇌ 3-Phospho-D-glyceroyl phosphate + ADP  (cytosol)
   Genes: 869691.4.4920_30.peg

10. Diphosphoglyceromutase, EC 5.4.2.4
   3-Phospho-D-glyceroyl phosphate ⇌ 2,3-bisphosphonato-D-glycerate(5-) + H+  (cytosol)
   Genes: EC32303_RS19725 or EC32303_RS19645

11. Phosphoglycerate Mutase, EC 5.4.2.1, 5.4.2.11, 5.4.2.12
   D-Glycerate 2-phosphate ⇌ 3-Phospho-D-glycerate  (cytosol)
   Genes: 869691.4.141_33.peg or 869691.4.2900_33.peg or 869691.4.4259_34.peg

12. Fructose-Bisphosphatase, EC 3.1.3.11
   D-Fructose 1,6-bisphosphate + H2O → D-Fructose 6-phosphate + phosphate  (cytosol)
   Genes: 869691.4.2287_10.peg or 869691.4.3841_8.peg or 869691.4.4916_10.peg

13. Glucose-6-Phosphate Isomerase, EC 5.3.1.9
   D-Glucose 6-phosphate ⇌ D-Fructose 6-phosphate  (cytosol)
   Genes: 869691.4.4282_27.peg

14. phosphoglucomutase, EC 5.4.2.2
   beta D-Glucose 1-phosphate ⇌ beta-D-glucose 6-phosphate  (cytosol)
   Genes: (EC32303_RS07260 or WP_000775794.1) or (EC32303_RS07260 or WP_000775794.1)

15. Phosphoglucomutase, EC 5.4.2.2, 5.4.2.5, 5.4.2.8
   D-Glucose 1-phosphate ⇌ D-Glucose 6-phosphate  (cytosol)
   Genes: (EC32303_RS21715 or WP_001297249.1) or (EC32303_RS07260 or WP_000775794.1)

16. Salicin 6 phosphate glucohydrolase, EC 3.2.1.86
   H2O + Salicin 6-phosphate → 2-(Hydroxymethyl)phenol + beta-D-glucose 6-phosphate  (cytosol)
   Genes: EC32303_RS12665 or (EC32303_RS03610 or EC32303_RS13560 or WP_000110363.1 or WP_000078757.1 or WP_001336277.1) or (EC32303_RS03610 or EC32303_RS13560 or WP_000110363.1 or WP_000078757.1 or WP_001336277.1)

17. Arbutin 6-phosphate glucohydrolase, EC 3.2.1.86
   Arbutin 6-phosphate + H2O → D-Glucose 6-phosphate + Hydroquinone  (cytosol)
   Genes: WP_001336277.1 or WP_000110363.1 or WP_000078757.1 or EC32303_RS03610 or EC32303_RS13560

18. Arbutin 6-phosphate glucohydrolase, EC 3.2.1.86
   Arbutin 6-phosphate + H2O → beta-D-glucose 6-phosphate + Hydroquinone  (cytosol)
   Genes: EC32303_RS12665 or (EC32303_RS13560 or EC32303_RS03610 or WP_001336277.1 or WP_000110363.1 or WP_000078757.1) or (EC32303_RS13560 or EC32303_RS03610 or WP_000110363.1 or WP_000078757.1 or WP_001336277.1)

19. alpha-D-Hexose 1-phosphate 1,6-phosphomutase
   alpha-D-Hexose 1-phosphate ⇌ alpha-D-Hexose 6-phosphate  (cytosol)
   Genes: EC32303_RS07260 or WP_000775794.1

20. alcohol dehydrogenase (ethanol), EC 1.1.1.1, 1.1.1.71
   Ethanol + NAD+ ⇌ Acetaldehyde + H+ + NADH  (cytosol)
   Genes: (EC32303_RS06870 or EC32303_RS05210 or WP_000741518.1 or EC32303_RS19305 or WP_001058802.1 or EC32303_RS07870 or EC32303_RS02350) or (EC32303_RS02350 or EC32303_RS07870 or WP_001058802.1 or EC32303_RS19305 or WP_000741518.1 or EC32303_RS06870 or EC32303_RS05210)

21. Aldehyde Dehydrogenase (Acetaldehyde, NAD), EC 1.2.1.3, 1.2.1.5
   Acetaldehyde + H2O + NAD+ → Acetate + 2 H+ + NADH  (cytosol)
   Genes: WP_000183980.1 or WP_000153502.1

22. Acetyl Coenzyme A Synthetase, EC 6.2.1.1
   Acetate + ATP + CoA → Acetyl-CoA + AMP + Diphosphate  (cytosol)
   Genes: WP_000078239.1 or EC32303_RS01110

23. pyruvate dehydrogenase (dihydrolipoamide) reversible, EC 2.3.1.12
   S-Acetyldihydrolipoamide + CoA ⇌ Acetyl-CoA + dihydrolipoamide  (cytosol)
   Genes: EC32303_RS09850

24. pyruvate dehydrogenase (dihydrolipoamide dehydrogenase), EC 1.8.1.4
   dihydrolipoamide + NAD+ → H+ + lipoamide + NADH  (cytosol)
   Genes: EC32303_RS09855 or EC32303_RS09855 or EC32303_RS02250

25. aldehyde dehydrogenase D glyceraldehyde NAD
   D-Glyceraldehyde + H2O + NAD+ → D-glycerate + 2 H+ + NADH  (cytosol)
   Genes: WP_000183980.1 or WP_000153502.1

26. 6-phospho-beta-glucosidase, EC 3.2.1.86
   6-Phospho-beta-D-glucosyl-(1,4)-D-glucose + H2O → D-Glucose 6-phosphate + D-glucose  (cytosol)
   Genes: (EC32303_RS03610 or EC32303_RS13560 or WP_000078757.1 or WP_000110363.1 or WP_001336277.1) or (WP_000078757.1 or WP_000110363.1 or WP_001336277.1 or EC32303_RS03610 or EC32303_RS13560)

27. aldose 1-epimerase (glucose), reversible, EC 5.1.3.3
   beta D-glucose ⇌ D-glucose  (cytosol)
   Genes: (WP_001295268.1 or EC32303_RS22015) or EC32303_RS22030

28. Hexokinase (D-Glucose:ATP), EC 2.7.1.1, 2.7.1.2
   ATP + D-glucose → ADP + D-Glucose 6-phosphate + H+  (cytosol)
   Genes: WP_000170346.1 or EC32303_RS11220

29. Enolase, EC 4.2.1.11
   D-Glycerate 2-phosphate ⇌ H2O + Phosphoenolpyruvate  (cytosol)
   Genes: 869691.4.2121_3.peg

30. Pyruvate Kinase, EC 2.7.1.40
   ADP + H+ + Phosphoenolpyruvate → ATP + Pyruvate  (cytosol)
   Genes: 869691.4.1689_36.peg or 869691.4.1878_36.peg

31. L-Lactate Dehydrogenase, EC 1.1.1.27
   L-lactate + NAD+ ⇌ H+ + NADH + Pyruvate  (cytosol)
   Genes: EC32303_RS16310 or EC32303_RS16310

32. phosphoenolpyruvate synthase, EC 2.7.9.2
   ATP + H2O + Pyruvate → AMP + 2 H+ + Phosphoenolpyruvate + phosphate  (cytosol)
   Genes: WP_000069375.1 or EC32303_RS14215

33. fructose-1-phosphate kinase, EC 2.7.1.56
   ATP + D-Fructose 1-phosphate → ADP + D-Fructose 1,6-bisphosphate + H+  (cytosol)
   Genes: ((WP_000091263.1 or EC32303_RS15510) and unknown gene) or (EC32303_RS22020 or WP_000053415.1)

34. Glucose-1-phosphatase, irreversible
   D-Glucose 1-phosphate + H2O → D-glucose + phosphate  (cytosol)
   Genes: EC32303_RS05785

35. glucose-1-phosphate adenylyltransferase, EC 2.7.7.27
   ATP + D-Glucose 1-phosphate + H+ → ADP alpha-D-glucoside(2-) + Diphosphate  (cytosol)
   Genes: (EC32303_RS18505 or WP_000253978.1) and unknown gene

36. ATPD-glucose 6-phosphotransferase, EC 2.7.1.1
   ATP + beta D-glucose → ADP + beta-D-glucose 6-phosphate + H+  (cytosol)
   Genes: WP_000170346.1 or EC32303_RS11220

37. 3-Phospho-D-erythronate hydro-lyase
   3-Phospho-D-erythronate ⇌ H2O + Phosphoenol-4-deoxy-3-tetrulosonate  (cytosol)
   Genes: WP_001255628.1 or EC32303_RS10685

38. Phosphofructokinase, EC 2.7.1.11
   ATP + D-Tagatose 6-phosphate → ADP + H+ + D-Tagatose 1,6-biphosphate  (cytosol)
   Genes: ((EC32303_RS15510 or WP_000091263.1) and unknown gene) or EC32303_RS12095 or (EC32303_RS22020 or WP_000053415.1)